One subsystem of GEM_coregene_L_vaginalis_in_MRS (Wannesvb/2025_GEMS_syncom_vagina), a genome-scale metabolic model of Limosilactobacillus vaginalis: 5 reactions and 7 genes.
The model file names no subsystems; reactions are grouped by the subsystem or pathway that their identifiers have in BiGG, VMH, KEGG or MetaCyc, so a group may be only a fragment of its pathway.

reaction | equation | compartment | EC | gene rule | PMID
ATP synthase (four protons for one ATP) (periplasm) | ADP [cytosol] + 4 H+ [periplasm] + Phosphate [cytosol] <-> ATP [cytosol] + H2O [cytosol] + 3 H+ [cytosol] | several | 3.6.3.14 | - | -
NADH dehydrogenase (demethylmenaquinone-8 & 3 protons) (periplasm) | 2-Demethylmenaquinone 8 [cytosol] + 4 H+ [cytosol] + Nicotinamide adenine dinucleotide - reduced [cytosol] -> 2-Demethylmenaquinol 8 [cytosol] + 3 H+ [periplasm] + Nicotinamide adenine dinucleotide [cytosol] | several | 1.6.5.3 | - | -
Polyphosphate kinase | ATP + Phosphate -> ADP + Diphosphate | cytosol | - | GCF_001435915_1_ASM143591v1_protein_faa_WP_003717781_1 or GCF_030371875_1_ASM3037187v1_protein_faa_WP_289564028_1 | -
Polyphosphate kinase | ATP + Diphosphate -> ADP + Inorganic triphosphate | cytosol | - | GCF_001435915_1_ASM143591v1_protein_faa_WP_003717781_1 or GCF_030371875_1_ASM3037187v1_protein_faa_WP_289564028_1 | -
Thioredoxin reductase (NADPH) | H+ + Nicotinamide adenine dinucleotide phosphate - reduced + Oxidized thioredoxin -> Nicotinamide adenine dinucleotide phosphate + Reduced thioredoxin | cytosol | 1.6.4.5, 1.8.1.9 | GCF_022456495_1_ASM2245649v1_protein_faa_WP_240410934_1 or GCF_026935945_1_ASM2693594v1_protein_faa_WP_263316786_1 or GCF_027156215_1_ASM2715621v1_protein_faa_WP_003717588_1 or GCF_030372015_1_ASM3037201v1_protein_faa_WP_003716481_1 or GCF_904382385_1_Chicken_18_mag_89_protein_faa_WP_003717545_1 | -

Subsystem: Oxidative Phosphorylation